One subsystem of filtered-Reactions.tbl (DriesClose/Validation-PaRMMoSaHN), a genome-scale metabolic model of an organism or community that the file does not name: 5 reactions and 3 genes.

1. Benzaldehyde:NAD+ oxidoreductase, EC 1.2.1.29
   H2O + NAD + Benzaldehyde <=> 2 H+ + NADH + Benzoate  (cytosol)
   Genes: EGBHEG_04120 or EGBHEG_26430 or EGBHEG_26450
   KEGG R01419, R01486; MetaNetX MNXR96365

2. Gentisate aldehyde:NAD+ oxidoreductase, EC 1.2.1.29
   H2O + NAD + Gentisate aldehyde <=> 2 H+ + NADH + Gentisate  (cytosol)
   Genes: EGBHEG_04120 or EGBHEG_26430 or EGBHEG_26450
   KEGG R02655; MetaNetX MNXR105348

3. 4-Hydroxyphenylacetaldehyde:NAD+ oxidoreductase, EC 1.2.1.29
   H2O + NAD + 4-Hydroxyphenylacetaldehyde <=> 2 H+ + NADH + 4-Hydroxyphenylacetate  (cytosol)
   Genes: EGBHEG_04120 or EGBHEG_26430 or EGBHEG_26450
   MetaNetX MNXR95004

4. 3,4-Dihydroxyphenylacetaldehyde:NAD+ oxidoreductase, EC 1.2.1.29
   H2O + NAD + Protocatechuatealdehyde <=> 2 H+ + NADH + Homoprotocatechuate  (cytosol)
   Genes: EGBHEG_04120 or EGBHEG_26430 or EGBHEG_26450
   KEGG R03300; MetaNetX MNXR94831

5. p-cumic aldehyde:NAD+ oxidoreductase, EC 1.2.1.29
   H2O + NAD + Cuminaldehyde <=> 2 H+ + NADH + p-Cumate  (cytosol)
   Genes: EGBHEG_04120 or EGBHEG_26430 or EGBHEG_26450
   KEGG R05235; MetaNetX MNXR109411

Subsystem: 4-nitrotoluene degradation I